One subsystem of AGORA2 Escherichia coli PA33, a genome-scale metabolic model of Escherichia coli PA33, version 2.01: 24 reactions and 34 genes.

- Acetaldehyde + Coenzyme A + Nicotinamide adenine dinucleotide ⇌ Acetyl-CoA + proton + Nicotinamide adenine dinucleotide - reduced in the cytosol. acetaldehyde dehydrogenase (acetylating) (EC 1.2.1.10), encoded by ECPA33_RS16825 or ECPA33_RS09665. MetaNetX MNXR353.
- Acetyl-CoA + Carboxybiotin-carboxyl-carrier protein → Holocarboxylase (biotin covalent bound to Lys residue of apoC) + Malonyl-CoA in the cytosol. Acetyl-CoA:carbon-dioxide ligase (ADP-forming) (EC 6.4.1.2), encoded by ECPA33_RS10465 and ECPA33_RS23805. MetaNetX MNXR48676.
- Acetyl-CoA + Carbon dioxide + Reduced ferredoxin ⇌ Coenzyme A + Oxidized ferredoxin + proton + Pyruvate in the cytosol. Pyruvate-flavodoxin oxidoreductase (EC 1.2.7.-) (EC 1.2.7.1), encoded by ECPA33_RS15735. MetaNetX MNXR84837.
- D-lactate + Nicotinamide adenine dinucleotide ⇌ proton + Nicotinamide adenine dinucleotide - reduced + Pyruvate in the cytosol. D-Lactate Dehydrogenase (EC 1.1.1.28), encoded by ECPA33_RS11350 or ECPA33_RS15725. Rhea 16372; KEGG R00704; MetaNetX MNXR101037.
- Coenzyme A + Pyruvate → Acetyl-CoA + Formate in the cytosol. pyruvate formate lyase (EC 2.3.1.54), encoded by (ECPA33_RS02320 or ECPA33_RS06590) or (ECPA33_RS19960 or ECPA33_RS20360 or ECPA33_RS02315). MetaNetX MNXR4175.
- Acetyl-CoA + hydrogenphosphate ⇌ Acetyl phosphate + Coenzyme A in the cytosol. phosphotransacetylase (EC 2.3.1.8), encoded by ECPA33_RS10560. MetaNetX MNXR4502.
- Acetate + ATP ⇌ Acetyl phosphate + ADP in the cytosol. acetate kinase (EC 2.7.2.1), encoded by ECPA33_RS10565 or ECPA33_RS06585. MetaNetX MNXR390.
- Acetyl phosphate + Water → Acetate + proton + hydrogenphosphate in the cytosol. acylphosphatase (2) (EC 3.6.1.7), encoded by ECPA33_RS19640. MetaNetX MNXR461.
- Formate + proton → Carbon dioxide + Hydrogen in the cytosol. Formate-hydrogen lyase (EC 1.2.1.2, 1.12.1.2), no gene assigned. MetaNetX MNXR68996.
- Water + Pyruvate + Ubiquinone-8 → Acetate + Carbon dioxide + Ubiquinol-8 in the cytosol. pyruvate oxidase (EC 1.2.2.2), encoded by ECPA33_RS20095. MetaNetX MNXR55841.
- Carbon dioxide + Nicotinamide adenine dinucleotide - reduced + Succinyl-CoA → 2-Oxoglutarate + Coenzyme A + Nicotinamide adenine dinucleotide in the cytosol. 2-Oxogluterate synthase (EC 1.2.4.2, 1.8.1.4, 2.3.1.61), encoded by ECPA33_RS21105 or ECPA33_RS21100. MetaNetX MNXR595.
- D-Glyceraldehyde + proton + Nicotinamide adenine dinucleotide - reduced ⇌ Glycerol + Nicotinamide adenine dinucleotide in the cytosol. alcohol dehydrogenase (glycerol) (EC 1.1.1.1), encoded by ECPA33_RS15355 or ECPA33_RS16825 or ECPA33_RS04265 or ECPA33_RS22925 or ECPA33_RS00790. MetaNetX MNXR68334.
- Water + (S)-lactaldehyde + Nicotinamide adenine dinucleotide → 2 proton + L-lactate + Nicotinamide adenine dinucleotide - reduced in the cytosol. Lactaldehyde Dehydrogenase (EC 1.2.1.22), encoded by ECPA33_RS04275 or ECPA33_RS15645. Rhea 14280; KEGG R01446; MetaNetX MNXR101018.
- 2 Ferricytochrome c + L-lactate → 2 Ferrocytochrome C + 2 proton + Pyruvate in the cytosol. L-Lactate dehydrogenase, irreversible, encoded by ECPA33_RS04180.
- L-lactate + Ubiquinone-8 → Pyruvate + Ubiquinol-8 in the cytosol. L-Lactate dehydrogenase (ubiquinone) (EC 1.1.2.3), encoded by ECPA33_RS04180. MetaNetX MNXR55668.
- L-lactate + Menaquinone 8 → Menaquinol 8 + Pyruvate in the cytosol. L-Lactate dehydrogenase (menaquinone) (EC 1.1.2.3), encoded by ECPA33_RS04180. MetaNetX MNXR69304.
- L-malate + Nicotinamide adenine dinucleotide phosphate → Carbon dioxide + Nicotinamide adenine dinucleotide phosphate - reduced + Pyruvate in the cytosol. Malic Enzyme (NADP) (EC 1.1.1.40), encoded by ECPA33_RS09625. Rhea 18256; KEGG R00216; MetaNetX MNXR101443.
- proton + Oxaloacetate + hydrogenphosphate ⇌ Carbon dioxide + Water + Phosphoenolpyruvate in the cytosol. phosphoenolpyruvate carboxylase, reversible (EC 4.1.1.31), encoded by ECPA33_RS02295. MetaNetX MNXR4381.
- glycerone + Phosphoenolpyruvate → Dihydroxyacetone phosphate + Pyruvate in the cytosol. Dihydroxyacetone phosphotransferase (EC 2.7.1.121), encoded by ECPA33_RS17025 or ECPA33_RS17025 or ECPA33_RS17025 or ECPA33_RS17020 or ECPA33_RS17025 or ECPA33_RS17015. MetaNetX MNXR1539.
- Dihydroxyacetone phosphate → methylglyoxal + hydrogenphosphate in the cytosol. Methylglyoxal Synthase (EC 4.2.3.3), encoded by ECPA33_RS19670. Rhea 17940; KEGG R01016; MetaNetX MNXR101551.
- Reduced glutathione + methylglyoxal → (R)-S-lactoylglutathionate(1-) in the cytosol. Lactoylglutathione Lyase (EC 4.4.1.5), encoded by ECPA33_RS14185. Rhea 19072; KEGG R02530; MetaNetX MNXR100355.
- Water + (R)-S-lactoylglutathionate(1-) → Reduced glutathione + proton + D-lactate in the cytosol. Hydroxyacylglutathione Hydrolase (EC 3.1.2.6), encoded by ECPA33_RS23670. Rhea 25248; KEGG R01736; MetaNetX MNXR100353.
- 2 Ferricytochrome c + D-lactate → 2 Ferrocytochrome C + 2 proton + Pyruvate in the cytosol. D-Lactate dehydrogenase irreversible (EC 1.1.2.4, 1.1.2.5), encoded by ECPA33_RS15725 or ECPA33_RS11350. MetaNetX MNXR68632.
- D-lactate + Ubiquinone-8 → Pyruvate + Ubiquinol-8 in the cytosol. D-lactate dehydrogenase (EC 1.1.2.4), encoded by ECPA33_RS15725 or ECPA33_RS11350. MetaNetX MNXR69308.

Genes: ECPA33_RS16825, ECPA33_RS09665, ECPA33_RS10465, ECPA33_RS23805, ECPA33_RS10565, ECPA33_RS06585, ECPA33_RS19640, ECPA33_RS21105, ECPA33_RS21100, ECPA33_RS15355, ECPA33_RS04265, ECPA33_RS22925, ECPA33_RS00790, ECPA33_RS17025, ECPA33_RS17020, ECPA33_RS17015, ECPA33_RS15725, ECPA33_RS11350, ECPA33_RS23670, ECPA33_RS04275, ECPA33_RS15645, ECPA33_RS14185, ECPA33_RS04180, ECPA33_RS09625, ECPA33_RS19670, ECPA33_RS02320, ECPA33_RS06590, ECPA33_RS19960, ECPA33_RS20360, ECPA33_RS02315, ECPA33_RS15735, ECPA33_RS20095, ECPA33_RS02295, ECPA33_RS10560

Subsystem: Pyruvate metabolism